One subsystem of iIS312 (BioModels MODEL2408050002), a genome-scale metabolic model of an unnamed organism: 1 reaction and 2 genes.
The model assigns no subsystems; reactions are grouped by the KEGG pathway of their KEGG reaction, so a group may be only a fragment of its pathway.

reaction | equation | compartment | EC | gene rule | PMID
Tyrosine transaminase  irreversible  mitochondrial | 3-(4-Hydroxyphenyl)pyruvate + L-Glutamate <=> 2-Oxoglutarate + L-Tyrosine | mitochondria | 2.6.1.57, 2.6.1.5, 2.6.1.9, 2.6.1.1 | TCDM_00869 or TCDM_03633 | -

Subsystem: Phenylalanine, tyrosine and tryptophan biosynthesis